RA9 (SystemsBioinformatics/pub-data): L-histidine degradation VI
Organism: Pseudomonas putida KT2440
3 reactions and 3 genes.

1. histidase, EC 4.3.1.3
   L-histidine → ammonium + urocanate  (system)
   Genes: PP_5032

2. urocanase, EC 4.2.1.49
   urocanate + H2O → 4-imidazolone-5-propanoate  (system)
   Genes: PP_5033

3. imidazolonepropionase;imidazolone-5-propionate hydrolase;imidazole propionase, EC 3.5.2.7
   4-imidazolone-5-propanoate + H2O → N-formimino-L-glutamate  (system)
   Genes: PP_5030
   Evidence: PMID 16990261

Genes: PP_5033, PP_5032, PP_5030